Cardiolipin Biosynthesis CL(i-13:0/i-12:0/a-13:0/a-13:0)[rac] (SMP0554749)

Organism: Bos taurus
Category: Metabolite Pathway / Metabolic
Propagated by homology from SMP0376647

Description:
Cardiolipin (CL) is an important component of the inner mitochondrial membrane where it constitutes about 20% of the total lipid composition. It is essential for the optimal function of numerous enzymes that are involved in mitochondrial energy metabolism (Wikipedia). Cardiolipin biosynthesis occurs mainly in the mitochondria, but there also exists an alternative synthesis route for CDP-diacylglycerol that takes place in the endoplasmic reticulum. This second route may supplement this pathway. All membrane-localized enzymes are coloured dark green in the image. First, dihydroxyacetone phosphate (or glycerone phosphate) from glycolysis is used by the cytosolic enzyme glycerol-3-phosphate dehydrogenase [NAD(+)] to synthesize sn-glycerol 3-phosphate. Second, the mitochondrial outer membrane enzyme glycerol-3-phosphate acyltransferase esterifies an acyl-group to the sn-1 position of sn-glycerol 3-phosphate to form 1-acyl-sn-glycerol 3-phosphate (lysophosphatidic acid or LPA). Third, the enzyme 1-acyl-sn-glycerol-3-phosphate acyltransferase converts LPA into phosphatidic acid (PA or 1,2-diacyl-sn-glycerol 3-phosphate) by esterifying an acyl-group to the sn-2 position of the glycerol backbone. PA is then transferred to the inner mitochondrial membrane to continue cardiolipin synthesis. Fourth, magnesium-dependent phosphatidate cytidylyltransferase catalyzes the conversion of PA into CDP-diacylglycerol. Fifth, CDP-diacylglycerol--glycerol-3-phosphate 3-phosphatidyltransferase synthesizes phosphatidylglycerophosphate (PGP). Sixth, phosphatidylglycerophosphatase and protein-tyrosine phosphatase dephosphorylates PGP to form phosphatidylglycerol (PG). Last, cardiolipin synthase catalyzes the synthesis of cardiolipin by transferring a phosphatidyl group from a second CDP-diacylglycerol to PG. It requires a divalent metal cation cofactor.

Proteins:
Glycerol-3-phosphate dehydrogenase [NAD(+)], cytoplasmic (GPD1, Q5EA88); Glycerol-3-phosphate dehydrogenase [NAD(+)], cytoplasmic (GPD1, Q2HJE6); Phosphatidate cytidylyltransferase 2 (CDS2, A0JNC1); CDP-diacylglycerol--glycerol-3-phosphate 3-phosphatidyltransferase, mitochondrial (PGS1, Q2KJ28); Glycerol-3-phosphate acyltransferase; 1-Acyl-sn-glycerol-3-phosphate acyltransferase epsilon; Phosphatidylglycerophosphatase and protein-tyrosine phosphatase 1; Cardiolipin synthase

Genes in the diagram:
GPAM, AGPAT4, PTPMT1, CRLS1

Metabolites:
CDP-DG(a-13:0/a-13:0); CDP-DG(i-13:0/i-12:0); Coenzyme A; Cytidine monophosphate; Cytidine triphosphate; Dihydroxyacetone phosphate; Glycerol 3-phosphate; Hydrogen Ion; Isododecanoyl-CoA; Isotridecanoyl-CoA; LysoPA(i-13:0/0:0); NAD; NADH; PA(i-13:0/i-12:0); PG(16:0/16:0); PGP(i-13:0/i-12:0); Phosphate; Pyrophosphate; Water

Reactions among these elements:
1. Dihydroxyacetone phosphate + NADH => Glycerol 3-phosphate + NAD; enzyme: Glycerol-3-phosphate dehydrogenase [NAD(+)], cytoplasmic (GPD1)
2. Isotridecanoyl-CoA + Glycerol 3-phosphate => Coenzyme A + LysoPA(i-13:0/0:0); enzyme: Glycerol-3-phosphate acyltransferase
3. LysoPA(i-13:0/0:0) + Isododecanoyl-CoA => PA(i-13:0/i-12:0) + Coenzyme A; enzyme: 1-Acyl-sn-glycerol-3-phosphate acyltransferase epsilon
4. Cytidine triphosphate + PA(i-13:0/i-12:0) => Pyrophosphate + CDP-DG(i-13:0/i-12:0); enzyme: Phosphatidate cytidylyltransferase 2
5. CDP-DG(i-13:0/i-12:0) + Glycerol 3-phosphate => PGP(i-13:0/i-12:0) + Cytidine monophosphate; enzyme: CDP-diacylglycerol--glycerol-3-phosphate 3-phosphatidyltransferase, mitochondrial

References:
PMID 16305752, PMID 16276094, PMID 19393038